Pathway: Metabolic pathways - Priestia megaterium QM B1551 (part 4 of 9)
KEGG pathway bmq01100
Organism: Priestia megaterium QM B1551 (Prokaryotes > Bacteria > Bacilli > Priestia)
Genes are placed on KEGG's reference pathway by orthology. The organism may not use every step.

Glycogen biosynthesis, glucose-1P => glycogen/starch (module M00854, complete in this genome)
(4) ADP-glucose <=> Amylose. ADP-glucose + Amylose <=> ADP + Amylose (R02421, EC 2.4.1.21). Catalysed by starch synthase: glgA (BMQ_4896).
(5) Amylose <=> Starch (R02110, EC 2.4.1.18). Catalysed by 1,4-alpha-glucan branching enzyme: glgB (BMQ_4899).

Proline metabolism (module M00972, complete in this genome)
(1) L-Ornithine <=> L-Glutamate 5-semialdehyde. L-Ornithine + 2-Oxoglutarate <=> L-Glutamate 5-semialdehyde + L-Glutamate (R00667, EC 2.6.1.13). Catalysed by ornithine--oxo-acid transaminase: rocD (BMQ_0662).
(2) L-Glutamate 5-semialdehyde <=> (S)-1-Pyrroline-5-carboxylate. L-Glutamate 5-semialdehyde <=> (S)-1-Pyrroline-5-carboxylate + H2O (R03314). Non-enzymatic.
(3) (S)-1-Pyrroline-5-carboxylate <=> L-Proline. L-Proline + NAD+ <=> (S)-1-Pyrroline-5-carboxylate + NADH + H+ (R01248, EC 1.5.1.2). Catalysed by pyrroline-5-carboxylate reductase: proI (BMQ_2012), proH (BMQ_2287), proI (BMQ_4414). Alternatively: L-Proline + NADP+ <=> (S)-1-Pyrroline-5-carboxylate + NADPH + H+ (R01251, EC 1.5.1.2). Catalysed by pyrroline-5-carboxylate reductase: proI, proH.
(4) L-Proline <=> (S)-1-Pyrroline-5-carboxylate. L-Proline + Quinone <=> (S)-1-Pyrroline-5-carboxylate + Hydroquinone (R01253, EC 1.5.5.2). Catalysed by proline dehydrogenase: putB (BMQ_3822), fadM (BMQ_5009), BMQ_5084.

Thiamine salvage pathway, HMP/HET => TMP (module M00899, complete in this genome)
(1) 5-(2-Hydroxyethyl)-4-methylthiazole <=> 4-Methyl-5-(2-phosphooxyethyl)thiazole. ATP + 5-(2-Hydroxyethyl)-4-methylthiazole <=> ADP + 4-Methyl-5-(2-phosphooxyethyl)thiazole (R04448, EC 2.7.1.50). Catalysed by hydroxyethylthiazole kinase: thiM (BMQ_2158).
(2) New starting compound: 4-Amino-5-hydroxymethyl-2-methylpyrimidine <=> 4-Amino-2-methyl-5-(phosphooxymethyl)pyrimidine. ATP + 4-Amino-5-hydroxymethyl-2-methylpyrimidine <=> ADP + 4-Amino-2-methyl-5-(phosphooxymethyl)pyrimidine (R03471, EC 2.7.1.49). Catalysed by hydroxymethylpyrimidine/phosphomethylpyrimidine kinase: thiD (BMQ_0553).
(3) 4-Amino-2-methyl-5-(phosphooxymethyl)pyrimidine <=> 4-Amino-5-hydroxymethyl-2-methylpyrimidine diphosphate. ATP + 4-Amino-2-methyl-5-(phosphooxymethyl)pyrimidine <=> ADP + 4-Amino-5-hydroxymethyl-2-methylpyrimidine diphosphate (R04509, EC 2.7.4.7). Catalysed by hydroxymethylpyrimidine/phosphomethylpyrimidine kinase: thiD.
(4) 4-Amino-5-hydroxymethyl-2-methylpyrimidine diphosphate + 4-Methyl-5-(2-phosphooxyethyl)thiazole <=> Thiamin monophosphate. 4-Amino-5-hydroxymethyl-2-methylpyrimidine diphosphate + 4-Methyl-5-(2-phosphooxyethyl)thiazole <=> Diphosphate + Thiamin monophosphate (R03223, EC 2.5.1.3). Catalysed by thiamine-phosphate pyrophosphorylase: thiE (BMQ_2159).

Serine biosynthesis, glycerate-3P => serine (module M00020, complete in this genome)
(1) 3-Phospho-D-glycerate <=> 3-Phosphonooxypyruvate. 3-Phospho-D-glycerate + NAD+ <=> 3-Phosphonooxypyruvate + NADH + H+ (R01513, EC 1.1.1.95). Catalysed by D-3-phosphoglycerate dehydrogenase / 2-oxoglutarate reductase: BMQ_2421, serA (BMQ_4365).
(2) 3-Phosphonooxypyruvate <=> O-Phospho-L-serine. O-Phospho-L-serine + 2-Oxoglutarate <=> 3-Phosphonooxypyruvate + L-Glutamate (R04173, EC 2.6.1.52). Catalysed by phosphoserine aminotransferase: serC (BMQ_0585).
(3) O-Phospho-L-serine <=> L-Serine. O-Phospho-L-serine + H2O <=> L-Serine + Orthophosphate (R00582, EC 3.1.3.3). Catalysed by phosphoserine phosphatase: BMQ_2525.

C10-C20 isoprenoid biosynthesis, bacteria (module M00364, complete in this genome)
(1) Dimethylallyl diphosphate + Isopentenyl diphosphate <=> Geranyl diphosphate. Dimethylallyl diphosphate + Isopentenyl diphosphate <=> Diphosphate + Geranyl diphosphate (R01658, EC 2.5.1.1). Catalysed by geranylgeranyl diphosphate synthase, type II: ispA (BMQ_4456).
(2) Geranyl diphosphate + Isopentenyl diphosphate <=> trans,trans-Farnesyl diphosphate. Geranyl diphosphate + Isopentenyl diphosphate <=> Diphosphate + trans,trans-Farnesyl diphosphate (R02003, EC 2.5.1.10). Catalysed by geranylgeranyl diphosphate synthase, type II: ispA.
(3) trans,trans-Farnesyl diphosphate + Isopentenyl diphosphate <=> Geranylgeranyl diphosphate. trans,trans-Farnesyl diphosphate + Isopentenyl diphosphate <=> Diphosphate + Geranylgeranyl diphosphate (R02061, EC 2.5.1.29). Catalysed by geranylgeranyl diphosphate synthase, type II: ispA.

Proline biosynthesis, glutamate => proline (module M00015, complete in this genome)
(1) L-Glutamate <=> L-Glutamyl 5-phosphate. ATP + L-Glutamate <=> ADP + L-Glutamyl 5-phosphate (R00239, EC 2.7.2.11). Catalysed by glutamate 5-kinase: proJ (BMQ_2288), proB (BMQ_5238).
(2) L-Glutamyl 5-phosphate <=> L-Glutamate 5-semialdehyde. L-Glutamate 5-semialdehyde + Orthophosphate + NADP+ <=> L-Glutamyl 5-phosphate + NADPH + H+ (R03313, EC 1.2.1.41). Catalysed by glutamate-5-semialdehyde dehydrogenase: proA (BMQ_2289), proA (BMQ_5237).
(3) L-Glutamate 5-semialdehyde <=> (S)-1-Pyrroline-5-carboxylate. L-Glutamate 5-semialdehyde <=> (S)-1-Pyrroline-5-carboxylate + H2O (R03314). Non-enzymatic.
(4) (S)-1-Pyrroline-5-carboxylate <=> L-Proline. Reaction R01251 (proI, proH), as in step 3 of module M00972.

Assimilatory nitrate reduction, nitrate => ammonia (module M00531, complete in this genome)
(1) Nitrate <=> Nitrite. Nitrite + Acceptor + H2O <=> Nitrate + Reduced acceptor (R00798, EC 1.7.99.-). Catalysed by assimilatory nitrate reductase catalytic subunit: nasC (BMQ_0778).
(2) Nitrite <=> Ammonia. Ammonia + 3 NAD+ + 2 H2O <=> Nitrite + 3 NADH + 3 H+ (R00787, EC 1.7.1.4). Catalysed by nitrite reductase [NAD(P)H] small subunit: nasE (BMQ_1154); nitrite reductase [NAD(P)H] large subunit: nasB (BMQ_0777), nasD (BMQ_1153). Alternatively: Ammonia + 3 NADP+ + 2 H2O <=> Nitrite + 3 NADPH + 3 H+ (R00789, EC 1.7.1.4). Catalysed by nitrite reductase [NAD(P)H] small subunit: nasE; nitrite reductase [NAD(P)H] large subunit: nasB, nasD.

Pyruvate oxidation, pyruvate => acetyl-CoA (module M00307, complete in this genome)
(1) Pyruvate + Thiamin diphosphate => 2-(alpha-Hydroxyethyl)thiamine diphosphate. Pyruvate + Thiamin diphosphate <=> 2-(alpha-Hydroxyethyl)thiamine diphosphate + CO2 (R00014, EC 1.2.4.1, 2.2.1.6). Catalysed by pyruvate dehydrogenase E1 component subunit alpha: pdhA (BMQ_1346); pyruvate dehydrogenase E1 component subunit beta: pdhB (BMQ_1347); acetolactate synthase I/II/III large subunit: alsS, BMQ_0953, BMQ_1706, ilvB; acetolactate synthase I/III small subunit: ilvH.
(2) 2-(alpha-Hydroxyethyl)thiamine diphosphate + Enzyme N6-(lipoyl)lysine <=> [Dihydrolipoyllysine-residue acetyltransferase] S-acetyldihydrolipoyllysine + Thiamin diphosphate (R03270, EC 1.2.4.1). Catalysed by pyruvate dehydrogenase E1 component subunit alpha: pdhA; pyruvate dehydrogenase E1 component subunit beta: pdhB.
(3) [Dihydrolipoyllysine-residue acetyltransferase] S-acetyldihydrolipoyllysine => Acetyl-CoA + Enzyme N6-(dihydrolipoyl)lysine. Acetyl-CoA + Enzyme N6-(dihydrolipoyl)lysine <=> CoA + [Dihydrolipoyllysine-residue acetyltransferase] S-acetyldihydrolipoyllysine (R02569, EC 2.3.1.12). Catalysed by pyruvate dehydrogenase E2 component (dihydrolipoyllysine-residue acetyltransferase): pdhC (BMQ_1348), acoC (BMQ_1881).
Alternative to steps 1-3: Pyruvate <=> Acetyl-CoA. Pyruvate + CoA + NAD+ <=> Acetyl-CoA + CO2 + NADH + H+ (R00209, EC 1.2.1.104). Catalysed by pyruvate dehydrogenase E1 component subunit alpha: pdhA; pyruvate dehydrogenase E1 component subunit beta: pdhB; dihydrolipoyl dehydrogenase: pdhD, acoL, lpdV; pyruvate dehydrogenase E2 component (dihydrolipoyllysine-residue acetyltransferase): pdhC, acoC. Alternatively: 2 Reduced ferredoxin + Acetyl-CoA + CO2 + 2 H+ <=> 2 Oxidized ferredoxin + Pyruvate + CoA (R01196, EC 1.2.7.11). Catalysed by 2-oxoglutarate/2-oxoacid ferredoxin oxidoreductase subunit alpha: BMQ_4114; 2-oxoglutarate/2-oxoacid ferredoxin oxidoreductase subunit beta: BMQ_4113.
(4) Enzyme N6-(dihydrolipoyl)lysine <=> Enzyme N6-(lipoyl)lysine. Reaction R07618 (pdhD, acoL, lpdV), as in step 6 of module M00009.

Phosphatidylcholine (PC) biosynthesis, PE => PC (module M00091, complete in this genome)
(1) Phosphatidylethanolamine <=> Phosphatidyl-N-methylethanolamine. S-Adenosyl-L-methionine + Phosphatidylethanolamine <=> S-Adenosyl-L-homocysteine + Phosphatidyl-N-methylethanolamine (R02056, EC 2.1.1.17). Catalysed by phosphatidylethanolamine/phosphatidyl-N-methylethanolamine N-methyltransferase: BMQ_3138.
(2) Phosphatidyl-N-methylethanolamine <=> Phosphatidyl-N-dimethylethanolamine. S-Adenosyl-L-methionine + Phosphatidyl-N-methylethanolamine <=> S-Adenosyl-L-homocysteine + Phosphatidyl-N-dimethylethanolamine (R03424, EC 2.1.1.71). Catalysed by phosphatidylethanolamine/phosphatidyl-N-methylethanolamine N-methyltransferase: BMQ_3138.
(3) Phosphatidyl-N-dimethylethanolamine <=> Phosphatidylcholine. S-Adenosyl-L-methionine + Phosphatidyl-N-dimethylethanolamine <=> S-Adenosyl-L-homocysteine + Phosphatidylcholine (R01320, EC 2.1.1.71). Catalysed by phosphatidylethanolamine/phosphatidyl-N-methylethanolamine N-methyltransferase: BMQ_3138.

Phosphatidylethanolamine (PE) biosynthesis, PA => PS => PE (module M00093, complete in this genome)
(1) Phosphatidate <=> CDP-diacylglycerol. CTP + Phosphatidate <=> Diphosphate + CDP-diacylglycerol (R01799, EC 2.7.7.41). Catalysed by phosphatidate cytidylyltransferase: cdsA (BMQ_4160).
(2) CDP-diacylglycerol <=> Phosphatidylserine. CDP-diacylglycerol + L-Serine <=> CMP + Phosphatidylserine (R01800, EC 2.7.8.8). Catalysed by CDP-diacylglycerol---serine O-phosphatidyltransferase: pssA (BMQ_2583), pssA (BMQ_4589), BMQ_pBM70159.
(3) Phosphatidylserine <=> Phosphatidylethanolamine. Phosphatidylserine <=> Phosphatidylethanolamine + CO2 (R02055, EC 4.1.1.65). Catalysed by phosphatidylserine decarboxylase: psd (BMQ_4588).

Arginine biosynthesis, ornithine => arginine (module M00844, complete in this genome)
(1) Carbamoyl phosphate + L-Ornithine <=> L-Citrulline. Carbamoyl phosphate + L-Ornithine <=> Orthophosphate + L-Citrulline (R01398, EC 2.1.3.3). Catalysed by ornithine carbamoyltransferase: argF (BMQ_0683).
(2) L-Citrulline + L-Aspartate <=> N-(L-Arginino)succinate. ATP + L-Citrulline + L-Aspartate <=> AMP + Diphosphate + N-(L-Arginino)succinate (R01954, EC 6.3.4.5). Catalysed by argininosuccinate synthase: argG (BMQ_4790).
(3) N-(L-Arginino)succinate <=> L-Arginine + Fumarate. N-(L-Arginino)succinate <=> Fumarate + L-Arginine (R01086, EC 4.3.2.1). Catalysed by argininosuccinate lyase: argH (BMQ_4789).

Lipoic acid biosynthesis, animals and bacteria, octanoyl-ACP => dihydrolipoyl-H => dihydrolipoyl-E2 (module M00883, complete in this genome)
(1) Octanoyl-[acp] <=> [Glycine cleavage system H]-N6-octanoyl-L-lysine. Octanoyl-[acp] + Glycine cleavage system H <=> [Glycine cleavage system H]-N6-octanoyl-L-lysine + Acyl-carrier protein (R12428, EC 2.3.1.181). Catalysed by lipoyl(octanoyl) transferase: BMQ_4481.
(2) [Glycine cleavage system H]-N6-octanoyl-L-lysine <=> Dihydrolipoylprotein. [Glycine cleavage system H]-N6-octanoyl-L-lysine + [Fe-S] cluster scaffold protein carrying a [4Fe-4S]2+ cluster + 2 S-Adenosyl-L-methionine + 2 Reduced [2Fe-2S] ferredoxin + 8 H+ <=> Dihydrolipoylprotein + [Fe-S] cluster scaffold protein + 2 Hydrogen sulfide + 4 Fe2+ + 2 L-Methionine + 2 5'-Deoxyadenosine + 2 Oxidized [2Fe-2S] ferredoxin (R12424, EC 2.8.1.8). Catalysed by lipoyl synthase: lipA (BMQ_4985).
(3) Dihydrolipoylprotein <=> Enzyme N6-(dihydrolipoyl)lysine. Dihydrolipoylprotein + Lipoyl-carrier protein E2 <=> Glycine cleavage system H + Enzyme N6-(dihydrolipoyl)lysine (R12432, EC 2.3.1.204). Catalysed by lipoyl-[GcvH]:protein N-lipoyltransferase: BMQ_5201.

GDP-Man biosynthesis, Fru-6P => GDP-Man (module M01000, complete in this genome)
(1) D-Fructose 6-phosphate <=> D-Mannose 6-phosphate. D-Mannose 6-phosphate <=> D-Fructose 6-phosphate (R00772, EC 5.3.1.8). Catalysed by mannose-6-phosphate isomerase: manA (BMQ_1128).
(2) D-Mannose 6-phosphate <=> D-Mannose 1-phosphate (R01818, EC 5.4.2.8). Catalysed by mannose-1-phosphate guanylyltransferase / phosphomannomutase: BMQ_4508.
(3) D-Mannose 1-phosphate <=> GDP-mannose. GTP + D-Mannose 1-phosphate <=> Diphosphate + GDP-mannose (R00885, EC 2.7.7.13). Catalysed by mannose-1-phosphate guanylyltransferase: BMQ_1127; mannose-1-phosphate guanylyltransferase / phosphomannomutase: BMQ_4508.

Cysteine biosynthesis, serine => cysteine (module M00021, complete in this genome)
(1) L-Serine <=> O-Acetyl-L-serine. L-Serine + Acetyl-CoA <=> O-Acetyl-L-serine + CoA (R00586, EC 2.3.1.30). Catalysed by serine O-acetyltransferase: cysE (BMQ_0114).
(2) O-Acetyl-L-serine + Hydrogen sulfide <=> L-Cysteine. O-Acetyl-L-serine + Hydrogen sulfide <=> L-Cysteine + Acetate (R00897, EC 2.5.1.47). Catalysed by cysteine synthase: cysK (BMQ_0094), ytkP (BMQ_4840).

Phosphate acetyltransferase-acetate kinase pathway, acetyl-CoA => acetate (module M00579, complete in this genome)
(1) Acetyl-CoA <=> Acetyl phosphate. Acetyl-CoA + Orthophosphate <=> CoA + Acetyl phosphate (R00230, EC 2.3.1.8). Catalysed by phosphate acetyltransferase: pta (BMQ_5202).
(2) Acetyl phosphate <=> Acetate. ATP + Acetate <=> ADP + Acetyl phosphate (R00315, EC 2.7.2.1). Catalysed by acetate kinase: ackA (BMQ_4793).

UDP-ManNAcA biosynthesis, UDP-GlcNAc => UDP-ManNAcA (module M01014, complete in this genome)
(1) UDP-N-acetyl-alpha-D-glucosamine <=> UDP-N-acetyl-D-mannosamine (R00420, EC 5.1.3.14). Catalysed by UDP-N-acetylglucosamine 2-epimerase (non-hydrolysing): mnaA (BMQ_5158), BMQ_pBM60009.
(2) UDP-N-acetyl-D-mannosamine <=> UDP-N-acetyl-D-mannosaminouronate. UDP-N-acetyl-D-mannosamine + 2 NAD+ + H2O <=> UDP-N-acetyl-D-mannosaminouronate + 2 NADH + 2 H+ (R03317, EC 1.1.1.336). Catalysed by UDP-N-acetyl-D-mannosaminuronic acid dehydrogenase: BMQ_5129.

Cobalamin biosynthesis, anaerobic, uroporphyrinogen III => sirohydrochlorin => cobyrinate a,c-diamide (module M00924, partly present)
(1) Uroporphyrinogen III <=> Precorrin 2. Reaction R03194 (nasF, cysG, sirA), as in step 6 of module M00846.
(2) Precorrin 2 <=> Sirohydrochlorin. Reaction R03947 (sirC), as in step 7 of module M00846.
(3) Sirohydrochlorin <=> Cobalt-sirohydrochlorin. Sirohydrochlorin + Cobalt ion <=> Cobalt-sirohydrochlorin + 2 H+ (R05807, EC 4.99.1.3). Catalysed by sirohydrochlorin cobaltochelatase: cbiX (BMQ_2618).
(4) Cobalt-sirohydrochlorin <=> Cobalt-factor III. Cobalt-sirohydrochlorin + S-Adenosyl-L-methionine <=> Cobalt-factor III + S-Adenosyl-L-homocysteine (R05808, EC 2.1.1.151). Catalysed by precorrin-2/cobalt-factor-2 C20-methyltransferase: cbiL (BMQ_2613).
(5) Cobalt-factor III <=> Cobalt-precorrin 4. S-Adenosyl-L-methionine + Cobalt-factor III + Reduced acceptor <=> S-Adenosyl-L-homocysteine + Cobalt-precorrin 4 + Acceptor (R11580, EC 2.1.1.272). Catalysed by cobalt-factor III methyltransferase: cbiH (BMQ_2619).
(6) Cobalt-precorrin 4 <=> Cobalt-precorrin 5A. Cobalt-precorrin 4 + S-Adenosyl-L-methionine <=> Cobalt-precorrin 5A + S-Adenosyl-L-homocysteine (R05810, EC 2.1.1.271). Catalysed by precorrin-4/cobalt-precorrin-4 C11-methyltransferase: cbiF (BMQ_2612).
(7) Cobalt-precorrin 5A <=> Cobalt-precorrin 5B. Cobalt-precorrin 5A + H2O <=> Cobalt-precorrin 5B + Acetaldehyde (R07772, EC 3.7.1.12). Catalysed by cobalt-precorrin 5A hydrolase: cbiG (BMQ_2611).
(8) Cobalt-precorrin 5B <=> Cobalt-precorrin 6. Cobalt-precorrin 5B + S-Adenosyl-L-methionine <=> Cobalt-precorrin 6 + S-Adenosyl-L-homocysteine (R07773, EC 2.1.1.195). Catalysed by cobalt-precorrin-5B (C1)-methyltransferase: cbiD (BMQ_2615).
(9) Cobalt-precorrin 6 <=> Cobalt-dihydro-precorrin 6. Cobalt-precorrin 6 + NADH + H+ <=> Cobalt-dihydro-precorrin 6 + NAD+ (R05812, EC 1.3.1.106). Catalysed by precorrin-6A/cobalt-precorrin-6A reductase: cbiJ (BMQ_2617).
(10) Cobalt-dihydro-precorrin 6 <=> Cobalt-precorrin 7. Cobalt-dihydro-precorrin 6 + S-Adenosyl-L-methionine <=> Cobalt-precorrin 7 + S-Adenosyl-L-homocysteine + CO2 (R07774, EC 2.1.1.196). Catalysed by precorrin-6B C5,15-methyltransferase / cobalt-precorrin-6B C5,C15-methyltransferase: cbiET (BMQ_2614).
(11) Cobalt-precorrin 7 <=> Cobalt-precorrin 8. Cobalt-precorrin 7 + S-Adenosyl-L-methionine <=> Cobalt-precorrin 8 + S-Adenosyl-L-homocysteine (R07775, EC 2.1.1.289). Catalysed by precorrin-6B C5,15-methyltransferase / cobalt-precorrin-6B C5,C15-methyltransferase: cbiET.
(12) Cobalt-precorrin 8 <=> Cobyrinate (R05814, EC 5.4.99.60). Catalysed by precorrin-8X/cobalt-precorrin-8 methylmutase: cbiC (BMQ_2616).
(13) Cobyrinate <=> Cob(II)yrinate a,c diamide. Cobyrinate + 2 L-Glutamine + 2 ATP + 2 H2O <=> Cob(II)yrinate a,c diamide + 2 L-Glutamate + 2 ADP + 2 Orthophosphate (R05815, EC 6.3.5.11). Catalysed by cobyrinic acid a,c-diamide synthase: cbiA (BMQ_2610).

Reductive citrate cycle (Arnon-Buchanan cycle) (module M00173, partly present)
(1) Acetyl-CoA <=> Pyruvate. Reaction R01196 (BMQ_4114, BMQ_4113), as in the alternative to steps 1-3 of module M00307.
(2) Pyruvate <=> Phosphoenolpyruvate. ATP + Pyruvate + H2O <=> AMP + Phosphoenolpyruvate + Orthophosphate (R00199, EC 2.7.9.2). Catalysed by pyruvate, water dikinase: BMQ_3513.
(3) Phosphoenolpyruvate <=> Oxaloacetate. Orthophosphate + Oxaloacetate <=> H2O + Phosphoenolpyruvate + CO2 (R00345, EC 4.1.1.31). Catalysed by phosphoenolpyruvate carboxylase: BMQ_0811.
Alternative to steps 2-3: Pyruvate <=> Oxaloacetate. ATP + Pyruvate + HCO3- <=> ADP + Orthophosphate + Oxaloacetate (R00344, EC 6.4.1.1). Catalysed by pyruvate carboxylase: pycA (BMQ_1369).
(4) Oxaloacetate <=> (S)-Malate. Reaction R00342 (mdh), as in step 10 of module M00009.
(5) (S)-Malate <=> Fumarate. Reaction R01082 (BMQ_0386), as in step 9 of module M00009.
(6) Fumarate <=> Succinate. Reaction R02164 (sdhA, sdhB, sdhC), as in step 8 of module M00009.
(7) Succinate <=> Succinyl-CoA. Reaction R00405 (sucD, sucC), as in step 7 of module M00009.
(8) Succinyl-CoA <=> 2-Oxoglutarate. Reaction R01197 (BMQ_4114, BMQ_4113), as in the alternative to steps 4-5 of module M00009.
(9) 2-Oxoglutarate <=> Isocitrate. Reaction R00267 (icd), as in step 3 of module M00009.
(10) Isocitrate <=> cis-Aconitate. Reaction R01900 (acnA), as in step 2 of module M00009.
(11) cis-Aconitate <=> Citrate. Reaction R01325 (acnA), as in step 2 of module M00009.
(12) Citrate <=> (3S)-Citryl-CoA. Reaction R01322. No gene is listed for this step.
(13) (3S)-Citryl-CoA <=> Oxaloacetate + Acetyl-CoA. Reaction R00354. No gene is listed for this step.

Heme biosynthesis, plants and bacteria, glutamate => heme (module M00121, partly present)
(1) L-Glutamate <=> L-Glutamyl-tRNA(Glu). tRNA(Glu) + L-Glutamate + ATP <=> L-Glutamyl-tRNA(Glu) + Diphosphate + AMP (R05578, EC 6.1.1.24). Catalysed by nondiscriminating glutamyl-tRNA synthetase: gltX (BMQ_0113).
(2) L-Glutamyl-tRNA(Glu) <=> (S)-4-Amino-5-oxopentanoate. Reaction R04109 (hemA), as in step 1 of module M00926.
(3) (S)-4-Amino-5-oxopentanoate <=> 5-Aminolevulinate. Reaction R02272 (gsaB, hemL), as in step 2 of module M00926.
(4) 5-Aminolevulinate <=> Porphobilinogen. Reaction R00036 (hemB), as in step 3 of module M00926.
(5) Porphobilinogen <=> Hydroxymethylbilane. Reaction R00084 (hemC), as in step 4 of module M00926.
(6) Hydroxymethylbilane <=> Uroporphyrinogen III. Reaction R03165 (hemD), as in step 5 of module M00926.
(7) Uroporphyrinogen III <=> Coproporphyrinogen III. Reaction R03197 (hemE), as in step 6 of module M00926.
(8) Coproporphyrinogen III <=> Protoporphyrinogen IX. Coproporphyrinogen III + 2 S-Adenosyl-L-methionine <=> Protoporphyrinogen IX + 2 CO2 + 2 L-Methionine + 2 5'-Deoxyadenosine (R06895, EC 1.3.98.3). Catalysed by oxygen-independent coproporphyrinogen III oxidase: BMQ_0570, hemN (BMQ_4568).
(9) Protoporphyrinogen IX <=> Protoporphyrin. Protoporphyrinogen IX + 3 Oxygen <=> Protoporphyrin + 3 Hydrogen peroxide (R03222, EC 1.3.3.4). Catalysed by protoporphyrinogen/coproporphyrinogen III oxidase: hemG.
(10) Protoporphyrin <=> Heme. Protoporphyrin + Fe2+ <=> Heme + 2 H+ (R00310, EC 4.98.1.1). Catalysed by protoporphyrin/coproporphyrin ferrochelatase: hemH.

Lysine biosynthesis, succinyl-DAP pathway, aspartate => lysine (module M00016, partly present)
(1) L-Aspartate <=> 4-Phospho-L-aspartate. Reaction R00480 (yclM, dapG, lysC), as in step 1 of module M00525.
(2) 4-Phospho-L-aspartate <=> L-Aspartate 4-semialdehyde. Reaction R02291 (asd), as in step 2 of module M00525.
(3) L-Aspartate 4-semialdehyde <=> (2S,4S)-4-Hydroxy-2,3,4,5-tetrahydrodipicolinate. Reaction R10147 (BMQ_3698, dapA), as in step 3 of module M00525.
(4) (2S,4S)-4-Hydroxy-2,3,4,5-tetrahydrodipicolinate <=> 2,3,4,5-Tetrahydrodipicolinate. Reaction R04198 (dapB), as in step 4 of module M00525. Alternatively: Reaction R04199 (dapB), as in step 4 of module M00525.
(5) 2,3,4,5-Tetrahydrodipicolinate <=> N-Succinyl-2-L-amino-6-oxoheptanedioate. Reaction R04365. No gene is listed for this step.
(6) N-Succinyl-2-L-amino-6-oxoheptanedioate <=> N-Succinyl-LL-2,6-diaminoheptanedioate. N-Succinyl-LL-2,6-diaminoheptanedioate + 2-Oxoglutarate <=> N-Succinyl-2-L-amino-6-oxoheptanedioate + L-Glutamate (R04475, EC 2.6.1.17). Catalysed by acetylornithine/N-succinyldiaminopimelate aminotransferase: argD.
(7) N-Succinyl-LL-2,6-diaminoheptanedioate <=> LL-2,6-Diaminoheptanedioate. N-Succinyl-LL-2,6-diaminoheptanedioate + H2O <=> Succinate + LL-2,6-Diaminoheptanedioate (R02734, EC 3.5.1.18). Catalysed by succinyl-diaminopimelate desuccinylase: ytjP (BMQ_4841).
(8) LL-2,6-Diaminoheptanedioate <=> meso-2,6-Diaminoheptanedioate. Reaction R02735 (dapF), as in step 8 of module M00525.
(9) meso-2,6-Diaminoheptanedioate <=> L-Lysine. Reaction R00451 (lysA), as in step 9 of module M00525.

Thiamine biosynthesis, prokaryotes, AIR (+ DXP/glycine) => TMP/TPP (module M00895, partly present)
(1) Sulfur-carrier protein <=> Adenylyl-[sulfur-carrier protein]. Sulfur-carrier protein + ATP <=> Adenylyl-[sulfur-carrier protein] + Diphosphate (R07459, EC 2.7.7.73). Catalysed by sulfur carrier protein ThiS adenylyltransferase: thiF (BMQ_0552).
(2) Adenylyl-[sulfur-carrier protein] <=> Thiocarboxy-[sulfur-carrier protein]. [Enzyme]-S-sulfanylcysteine + Adenylyl-[sulfur-carrier protein] + Reduced acceptor <=> AMP + Thiocarboxy-[sulfur-carrier protein] + [Enzyme]-cysteine + Acceptor (R07461, EC 2.8.1.4). Catalysed by tRNA uracil 4-sulfurtransferase: thiI (BMQ_4803).
(3) New starting compound: Glycine <=> Iminoglycine. Glycine + Oxygen <=> Iminoglycine + Hydrogen peroxide (R07463, EC 1.4.3.19). Catalysed by glycine oxidase: thiO (BMQ_0549).
(4) 1-Deoxy-D-xylulose 5-phosphate + Iminoglycine + Thiocarboxy-[sulfur-carrier protein] <=> 2-[(2R,5Z)-2-Carboxy-4-methylthiazol-5(2H)-ylidene]ethyl phosphate. 1-Deoxy-D-xylulose 5-phosphate + Iminoglycine + Thiocarboxy-[sulfur-carrier protein] <=> 2-[(2R,5Z)-2-Carboxy-4-methylthiazol-5(2H)-ylidene]ethyl phosphate + Sulfur-carrier protein + 2 H2O (R10247, EC 2.8.1.10). Catalysed by thiazole synthase: thiG (BMQ_0551).
(5) 2-[(2R,5Z)-2-Carboxy-4-methylthiazol-5(2H)-ylidene]ethyl phosphate <=> 2-(2-Carboxy-4-methylthiazol-5-yl)ethyl phosphate (R09977, EC 5.3.99.10). Catalysed by thiazole tautomerase (transcriptional regulator TenI): BMQ_0548.
(6) New starting compound: Aminoimidazole ribotide <=> 4-Amino-2-methyl-5-(phosphooxymethyl)pyrimidine. Aminoimidazole ribotide + S-Adenosyl-L-methionine <=> 4-Amino-2-methyl-5-(phosphooxymethyl)pyrimidine + 5'-Deoxyadenosine + L-Methionine + Formate + CO (R03472, EC 4.1.99.17). Catalysed by phosphomethylpyrimidine synthase: thiC (BMQ_0448).
(7) 4-Amino-2-methyl-5-(phosphooxymethyl)pyrimidine <=> 4-Amino-5-hydroxymethyl-2-methylpyrimidine diphosphate. Reaction R04509 (thiD), as in step 3 of module M00899.
(8) 4-Amino-5-hydroxymethyl-2-methylpyrimidine diphosphate + 2-(2-Carboxy-4-methylthiazol-5-yl)ethyl phosphate <=> Thiamin monophosphate. 4-Amino-5-hydroxymethyl-2-methylpyrimidine diphosphate + 2-(2-Carboxy-4-methylthiazol-5-yl)ethyl phosphate <=> Thiamin monophosphate + Diphosphate + CO2 (R10712, EC 2.5.1.3). Catalysed by thiamine-phosphate pyrophosphorylase: thiE.
(9) Thiamin monophosphate <=> Thiamin diphosphate. Reaction R00617. No gene is listed for this step.

Leucine degradation, leucine => acetoacetate + acetyl-CoA (module M00036, partly present)
(1) L-Leucine <=> 4-Methyl-2-oxopentanoate. L-Leucine + 2-Oxoglutarate <=> 4-Methyl-2-oxopentanoate + L-Glutamate (R01090, EC 2.6.1.42). Catalysed by branched-chain amino acid aminotransferase: ilvK.
(2) 4-Methyl-2-oxopentanoate + Enzyme N6-(lipoyl)lysine => [Dihydrolipoyllysine-residue (2-methylpropanoyl)transferase] S-(3-methylbutanoyl)dihydrolipoyllysine. 4-Methyl-2-oxopentanoate + Thiamin diphosphate <=> 3-Methyl-1-hydroxybutyl-ThPP + CO2 (R07601, EC 1.2.4.4). Catalysed by 2-oxoisovalerate dehydrogenase E1 component subunit alpha: bkdAA (BMQ_4439); 2-oxoisovalerate dehydrogenase E1 component subunit beta: bkdAB (BMQ_4438). Then: 3-Methyl-1-hydroxybutyl-ThPP + Enzyme N6-(lipoyl)lysine <=> [Dihydrolipoyllysine-residue (2-methylpropanoyl)transferase] S-(3-methylbutanoyl)dihydrolipoyllysine + Thiamin diphosphate (R07602, EC 1.2.4.4). Catalysed by 2-oxoisovalerate dehydrogenase E1 component subunit alpha: bkdAA; 2-oxoisovalerate dehydrogenase E1 component subunit beta: bkdAB.
(3) [Dihydrolipoyllysine-residue (2-methylpropanoyl)transferase] S-(3-methylbutanoyl)dihydrolipoyllysine <=> 3-Methylbutanoyl-CoA + Enzyme N6-(dihydrolipoyl)lysine. 3-Methylbutanoyl-CoA + Enzyme N6-(dihydrolipoyl)lysine <=> CoA + [Dihydrolipoyllysine-residue (2-methylpropanoyl)transferase] S-(3-methylbutanoyl)dihydrolipoyllysine (R04097, EC 2.3.1.168). Catalysed by 2-oxoisovalerate dehydrogenase E2 component (dihydrolipoyl transacylase): bkdB (BMQ_4437).
(4) Enzyme N6-(dihydrolipoyl)lysine <=> Enzyme N6-(lipoyl)lysine. Reaction R07618 (pdhD, acoL, lpdV), as in step 6 of module M00009.
(5) From the product of step 3: 3-Methylbutanoyl-CoA <=> 3-Methylcrotonyl-CoA. 3-Methylbutanoyl-CoA + FAD <=> 3-Methylcrotonyl-CoA + FADH2 (R04095, EC 1.3.8.7). Catalysed by acyl-CoA dehydrogenase: BMQ_2353.
(6) 3-Methylcrotonyl-CoA <=> 3-Methylglutaconyl-CoA. Reaction R04138. No gene is listed for this step.
(7) 3-Methylglutaconyl-CoA <=> (S)-3-Hydroxy-3-methylglutaryl-CoA. Reaction R02085. No gene is listed for this step.
(8) (S)-3-Hydroxy-3-methylglutaryl-CoA <=> Acetoacetate. (S)-3-Hydroxy-3-methylglutaryl-CoA <=> Acetyl-CoA + Acetoacetate (R01360, EC 4.1.3.4). Catalysed by hydroxymethylglutaryl-CoA lyase: BMQ_4408.

Cobalamin biosynthesis, aerobic, uroporphyrinogen III => precorrin 2 => cobyrinate a,c-diamide (module M00925, partly present)
(1) Uroporphyrinogen III <=> Precorrin 2. Reaction R03194 (nasF, cysG, sirA), as in step 6 of module M00846.
(2) Precorrin 2 <=> Precorrin 3A. S-Adenosyl-L-methionine + Precorrin 2 <=> S-Adenosyl-L-homocysteine + Precorrin 3A + H+ (R03948, EC 2.1.1.130). Catalysed by precorrin-2/cobalt-factor-2 C20-methyltransferase: cbiL.
(3) Precorrin 3A <=> Precorrin 3B. Reaction R05217. No gene is listed for this step.
(4) Precorrin 3B <=> Precorrin 4. Reaction R05180. No gene is listed for this step.
(5) Precorrin 4 <=> Precorrin 5. S-Adenosyl-L-methionine + Precorrin 4 <=> S-Adenosyl-L-homocysteine + Precorrin 5 (R05181, EC 2.1.1.133). Catalysed by precorrin-4/cobalt-precorrin-4 C11-methyltransferase: cbiF.
(6) Precorrin 5 <=> Precorrin 6X. Reaction R05219. No gene is listed for this step.
(7) Precorrin 6X <=> Precorrin 6Y. Precorrin 6Y + NADP+ <=> Precorrin 6X + NADPH + H+ (R05150, EC 1.3.1.54). Catalysed by precorrin-6A/cobalt-precorrin-6A reductase: cbiJ.
(8) Precorrin 6Y <=> Precorrin 8X. 2 S-Adenosyl-L-methionine + Precorrin 6Y <=> 2 S-Adenosyl-L-homocysteine + Precorrin 8X + CO2 (R05149, EC 2.1.1.132). Catalysed by precorrin-6B C5,15-methyltransferase / cobalt-precorrin-6B C5,C15-methyltransferase: cbiET.
(9) Precorrin 8X <=> Hydrogenobyrinate (R05177, EC 5.4.99.61). Catalysed by precorrin-8X/cobalt-precorrin-8 methylmutase: cbiC.
(10) Hydrogenobyrinate <=> Hydrogenobyrinate a,c diamide. Hydrogenobyrinate + 2 L-Glutamine + 2 ATP + 2 H2O <=> Hydrogenobyrinate a,c diamide + 2 Orthophosphate + 2 L-Glutamate + 2 ADP (R05224, EC 6.3.5.9). Catalysed by cobyrinic acid a,c-diamide synthase: cbiA.
(11) Hydrogenobyrinate a,c diamide <=> Cob(II)yrinate a,c diamide. Reaction R05227. No gene is listed for this step.

NAD biosynthesis, tryptophan => quinolinate => NAD (module M00912, partly present)
(1) L-Tryptophan <=> L-Formylkynurenine. L-Tryptophan + Oxygen <=> L-Formylkynurenine (R00678, EC 1.13.11.11). Catalysed by tryptophan 2,3-dioxygenase: kynA (BMQ_3583).
(2) L-Formylkynurenine <=> L-Kynurenine. L-Formylkynurenine + H2O <=> Formate + L-Kynurenine (R01959, EC 3.5.1.9). Catalysed by arylformamidase: kynB (BMQ_3584).
(3) L-Kynurenine <=> 3-Hydroxy-L-kynurenine. Reaction R01960. No gene is listed for this step.
(4) 3-Hydroxy-L-kynurenine <=> 3-Hydroxyanthranilate. 3-Hydroxy-L-kynurenine + H2O <=> 3-Hydroxyanthranilate + L-Alanine (R02668, EC 3.7.1.3). Catalysed by kynureninase: kynU (BMQ_3581).
(5) 3-Hydroxyanthranilate <=> 2-Amino-3-carboxymuconate semialdehyde. 3-Hydroxyanthranilate + Oxygen <=> 2-Amino-3-carboxymuconate semialdehyde (R02665, EC 1.13.11.6). Catalysed by 3-hydroxyanthranilate 3,4-dioxygenase: nbaC (BMQ_3593).
(6) 2-Amino-3-carboxymuconate semialdehyde <=> Quinolinate. Quinolinate + H2O <=> 2-Amino-3-carboxymuconate semialdehyde (R04293). Non-enzymatic.
(7) Quinolinate <=> Nicotinate D-ribonucleotide. Reaction R03348 (nadC), as in step 3 of module M00115.
(8) Nicotinate D-ribonucleotide <=> Deamino-NAD+. Reaction R03005 (nadD), as in step 4 of module M00115.
(9) Deamino-NAD+ <=> NAD+. Reaction R00189 (nadE), as in step 5 of module M00115.

Methylcitrate cycle (module M00982, partly present)
(1) Oxaloacetate + Propanoyl-CoA <=> 2-Methylcitrate. 2-Methylcitrate + CoA <=> Propanoyl-CoA + Oxaloacetate + H2O (R00931, EC 2.3.3.5). Catalysed by 2-methylcitrate synthase: citZ.
(2) 2-Methylcitrate <=> 2-Methyl-trans-aconitate. Reaction R11263. No gene is listed for this step.
(3) 2-Methyl-trans-aconitate <=> (Z)-But-2-ene-1,2,3-tricarboxylate. Reaction R11264. No gene is listed for this step.
(4) (Z)-But-2-ene-1,2,3-tricarboxylate <=> (2S,3R)-3-Hydroxybutane-1,2,3-tricarboxylate. (2S,3R)-3-Hydroxybutane-1,2,3-tricarboxylate <=> (Z)-But-2-ene-1,2,3-tricarboxylate + H2O (R04425, EC 4.2.1.99). Catalysed by aconitate hydratase A / 2-methylisocitrate dehydratase: acnA.
(5) (2S,3R)-3-Hydroxybutane-1,2,3-tricarboxylate <=> Succinate. (2S,3R)-3-Hydroxybutane-1,2,3-tricarboxylate <=> Pyruvate + Succinate (R00409, EC 4.1.3.30). Catalysed by isocitrate/methylisocitrate lyase: aceA.
(6) Succinate <=> Fumarate. Reaction R02164 (sdhA, sdhB, sdhC), as in step 8 of module M00009.
(7) Fumarate <=> (S)-Malate. Reaction R01082 (BMQ_0386), as in step 9 of module M00009.
(8) (S)-Malate <=> Oxaloacetate. Reaction R00342 (mdh), as in step 10 of module M00009. Alternatively: Reaction R00361 (mqo), as in step 10 of module M00009.

Tryptophan biosynthesis, chorismate => tryptophan (module M00023, partly present)
(1) Chorismate <=> Anthranilate. Chorismate + Ammonia <=> Anthranilate + Pyruvate + H2O (R00985, EC 4.1.3.27). Catalysed by anthranilate synthase component I: trpE (BMQ_4323). Alternatively: Chorismate + L-Glutamine <=> Anthranilate + Pyruvate + L-Glutamate (R00986, EC 4.1.3.27). Catalysed by anthranilate synthase component I: trpE.
(2) Anthranilate <=> N-(5-Phospho-D-ribosyl)anthranilate. N-(5-Phospho-D-ribosyl)anthranilate + Diphosphate <=> Anthranilate + 5-Phospho-alpha-D-ribose 1-diphosphate (R01073, EC 2.4.2.18). Catalysed by anthranilate phosphoribosyltransferase: BMQ_2963, trpD (BMQ_4322).
(3) N-(5-Phospho-D-ribosyl)anthranilate <=> 1-(2-Carboxyphenylamino)-1-deoxy-D-ribulose 5-phosphate (R03509, EC 5.3.1.24). Catalysed by phosphoribosylanthranilate isomerase: trpF (BMQ_4320).
(4) 1-(2-Carboxyphenylamino)-1-deoxy-D-ribulose 5-phosphate <=> Indoleglycerol phosphate. 1-(2-Carboxyphenylamino)-1-deoxy-D-ribulose 5-phosphate <=> Indoleglycerol phosphate + CO2 + H2O (R03508, EC 4.1.1.48). Catalysed by indole-3-glycerol phosphate synthase: trpC (BMQ_4321).
(5) Indoleglycerol phosphate <=> L-Tryptophan. L-Serine + Indoleglycerol phosphate <=> L-Tryptophan + D-Glyceraldehyde 3-phosphate + H2O (R02722, EC 4.2.1.20). Catalysed by tryptophan synthase alpha chain: trpA (BMQ_4318); tryptophan synthase beta chain: trpB (BMQ_4319).

De novo pyrimidine biosynthesis, glutamine (+ PRPP) => UMP (module M00051, partly present)
(1) L-Glutamine <=> Carbamoyl phosphate. 2 ATP + L-Glutamine + HCO3- + H2O <=> 2 ADP + Orthophosphate + L-Glutamate + Carbamoyl phosphate (R00575, EC 6.3.5.5). Catalysed by carbamoyl-phosphate synthase large subunit: carB (BMQ_0682), pyrAB (BMQ_4252); carbamoyl-phosphate synthase small subunit: carA (BMQ_0681), pyrAA (BMQ_4253).
(2) Carbamoyl phosphate <=> N-Carbamoyl-L-aspartate. Carbamoyl phosphate + L-Aspartate <=> Orthophosphate + N-Carbamoyl-L-aspartate (R01397, EC 2.1.3.2). Catalysed by aspartate carbamoyltransferase catalytic subunit: pyrB (BMQ_4255).
(3) N-Carbamoyl-L-aspartate <=> (S)-Dihydroorotate. (S)-Dihydroorotate + H2O <=> N-Carbamoyl-L-aspartate (R01993, EC 3.5.2.3). Catalysed by dihydroorotase: BMQ_1506, pyrC (BMQ_4254).
